Cardiolipin Biosynthesis CL(16:0/i-19:0/22:0/a-25:0) (SMP0639919)

Organism: Rattus norvegicus
Category: Metabolite Pathway / Metabolic
Propagated by homology from SMP0209072

Description:
Cardiolipin (CL) is an important component of the inner mitochondrial membrane where it constitutes about 20% of the total lipid composition. It is essential for the optimal function of numerous enzymes that are involved in mitochondrial energy metabolism (Wikipedia). Cardiolipin biosynthesis occurs mainly in the mitochondria, but there also exists an alternative synthesis route for CDP-diacylglycerol that takes place in the endoplasmic reticulum. This second route may supplement this pathway. All membrane-localized enzymes are coloured dark green in the image. First, dihydroxyacetone phosphate (or glycerone phosphate) from glycolysis is used by the cytosolic enzyme glycerol-3-phosphate dehydrogenase [NAD(+)] to synthesize sn-glycerol 3-phosphate. Second, the mitochondrial outer membrane enzyme glycerol-3-phosphate acyltransferase esterifies an acyl-group to the sn-1 position of sn-glycerol 3-phosphate to form 1-acyl-sn-glycerol 3-phosphate (lysophosphatidic acid or LPA). Third, the enzyme 1-acyl-sn-glycerol-3-phosphate acyltransferase converts LPA into phosphatidic acid (PA or 1,2-diacyl-sn-glycerol 3-phosphate) by esterifying an acyl-group to the sn-2 position of the glycerol backbone. PA is then transferred to the inner mitochondrial membrane to continue cardiolipin synthesis. Fourth, magnesium-dependent phosphatidate cytidylyltransferase catalyzes the conversion of PA into CDP-diacylglycerol. Fifth, CDP-diacylglycerol--glycerol-3-phosphate 3-phosphatidyltransferase synthesizes phosphatidylglycerophosphate (PGP). Sixth, phosphatidylglycerophosphatase and protein-tyrosine phosphatase dephosphorylates PGP to form phosphatidylglycerol (PG). Last, cardiolipin synthase catalyzes the synthesis of cardiolipin by transferring a phosphatidyl group from a second CDP-diacylglycerol to PG. It requires a divalent metal cation cofactor.

References:
PMID 15057822, PMID 22673903, PMID 15489334, PMID 15632090